PlantCoreMetabolism v2.0.0 (cropsinsilico/tissue-specific-FBA-models): adenosinenucleotidesless thanigreater thandenovoless than/igreater thanbiosynthesis
Organism: an organism or community that the file does not name
7 reactions.

1. ADENYL-KIN-RXN:Adenylate kinase (ADENYL_KIN_RXN_c), EC 2.7.4.3
   0.35 aATP + 0.65 H+ + 0.65 ATP + AMP <=> ADP + aADP  (cytoplasm)

2. ADENYL-KIN-RXN:Adenylate kinase (ADENYL_KIN_RXN_p), EC 2.7.4.3
   0.1 aATP + AMP + 0.9 ATP + 0.3 H+ <=> 0.4 aADP + 1.6 ADP  (plastid)

3. ADPREDUCT-RXN:NIL (ADPREDUCT_RXN_p), EC 1.17.4.1
   0.8 ADP + Reduced thioredoxin + 0.2 aADP + 0.01 H+ => Oxidized thioredoxin + 0.79 dADP + H2O + 0.21 dADP  (plastid)

4. DADPKIN-RXN:NIL (DADPKIN_RXN_p), EC 2.7.4.6
   0.1 aATP + 0.79 dADP + 0.9 ATP + 0.21 dADP + 0.1 H+ => 0.21 dATP + 0.79 dATP + 0.8 ADP + 0.2 aADP  (plastid)

5. ADENYL-KIN-RXN:Adenylate kinase (ADENYL_KIN_RXN_m), EC 2.7.4.3
   0.1 aATP + 0.9 ATP + AMP + 0.3 H+ <=> 0.4 aADP + 1.6 ADP  (mitochondrion)

6. ADENYLOSUCCINATE-SYNTHASE-RXN:adenylosuccinate synthetase (ADENYLOSUCCINATE_SYNTHASE_RXN_p), EC 6.3.4.4
   0.1 aGTP + IMP + L-ASPARTATE + 0.9 GTP => Adenylosuccinate + 0.2 GDP + 1.3 H+ + Pi + 0.8 aGDP  (plastid)

7. AMPSYN-RXN:Adenylosuccinate lyase (AMPSYN_RXN_p), EC 4.3.2.2
   Adenylosuccinate => AMP + Fumarate  (plastid)